A KEGG organism pathway
Organism: Xanthomonas bundabergensis (Prokaryotes > Bacteria > other Gammaproteobacteria > Xanthomonas)
The steps and any description are KEGG's general ones. This genome's genes are matched to them by orthology.
Only part of this genome's gene assignments is listed here. (part 2 of 5)

## Reaction sequence 13 (genes listed for only part of it)
Step 7: 3-Methylglutaconyl-CoA <=> (S)-3-Hydroxy-3-methylglutaryl-CoA. (S)-3-Hydroxy-3-methylglutaryl-CoA <=> 3-Methylglutaconyl-CoA + H2O (R02085, EC 4.2.1.18). Catalysed by methylglutaconyl-CoA hydratase: AB3X10_12385.
Step 8: (S)-3-Hydroxy-3-methylglutaryl-CoA <=> Acetoacetate. Reaction R01360.

## Reaction sequence 14
Step 1: Oxaloacetate + Acetyl-CoA <=> Citrate. Citrate + CoA <=> Acetyl-CoA + H2O + Oxaloacetate (R00351, EC 2.3.3.5). Catalysed by 2-methylcitrate synthase: prpC.
Step 2: Citrate <=> Isocitrate. Citrate <=> cis-Aconitate + H2O (R01325, EC 4.2.1.3). Catalysed by aconitate hydratase 2 / 2-methylisocitrate dehydratase: acnB; aconitate hydratase A / 2-methylisocitrate dehydratase: acnA. Then: Isocitrate <=> cis-Aconitate + H2O (R01900, EC 4.2.1.3). Catalysed by aconitate hydratase 2 / 2-methylisocitrate dehydratase: acnB; aconitate hydratase A / 2-methylisocitrate dehydratase: acnA. Alternatively: Citrate <=> Isocitrate (R01324, EC 4.2.1.3). Catalysed by aconitate hydratase 2 / 2-methylisocitrate dehydratase: acnB; aconitate hydratase A / 2-methylisocitrate dehydratase: acnA.
Step 3: Isocitrate <=> 2-Oxoglutarate. Isocitrate + NAD+ <=> 2-Oxoglutarate + CO2 + NADH + H+ (R00709, EC 1.1.1.41). Catalysed by isocitrate dehydrogenase (NAD+): AB3X10_17245.

## Reaction sequence 15 (genes listed for only part of it)
Step 1: Acetyl-CoA + Oxaloacetate <=> Citrate. Reaction R00351 (prpC), as in step 1 of reaction sequence 14.
Step 2: Citrate <=> cis-Aconitate. Reaction R01325 (acnB, acnA), as in step 2 of reaction sequence 14.
Step 3: cis-Aconitate <=> Isocitrate. Reaction R01900 (acnB, acnA), as in step 2 of reaction sequence 14.
Step 4: Isocitrate <=> Glyoxylate. Isocitrate <=> Succinate + Glyoxylate (R00479, EC 4.1.3.1). Catalysed by isocitrate/methylisocitrate lyase: aceA.
Step 5: Acetyl-CoA + Glyoxylate <=> (S)-Malate. (S)-Malate + CoA <=> Acetyl-CoA + H2O + Glyoxylate (R00472, EC 2.3.3.9). Catalysed by malate synthase: aceB (AB3X10_01510).
Step 6: (S)-Malate <=> Oxaloacetate. Reaction R00342.

## Reaction sequence 16
Step 1: D-Fructose 6-phosphate + D-Glyceraldehyde 3-phosphate <=> D-Erythrose 4-phosphate + D-Xylulose 5-phosphate (R01067, EC 2.2.1.1). Catalysed by transketolase: tkt (AB3X10_05155).
Step 2: D-Erythrose 4-phosphate + D-Fructose 6-phosphate <=> Sedoheptulose 7-phosphate + D-Glyceraldehyde 3-phosphate. Sedoheptulose 7-phosphate + D-Glyceraldehyde 3-phosphate <=> D-Erythrose 4-phosphate + D-Fructose 6-phosphate (R08575, EC 2.2.1.2). Catalysed by transaldolase: tal (AB3X10_18040).
Step 3: Sedoheptulose 7-phosphate + D-Glyceraldehyde 3-phosphate <=> D-Ribose 5-phosphate + D-Xylulose 5-phosphate (R01641, EC 2.2.1.1). Catalysed by transketolase: tkt.
Step 4: D-Xylulose 5-phosphate <=> D-Ribulose 5-phosphate. D-Ribulose 5-phosphate <=> D-Xylulose 5-phosphate (R01529, EC 5.1.3.1). Catalysed by ribulose-phosphate 3-epimerase: rpe (AB3X10_20835).
Step 5: D-Ribulose 5-phosphate <=> D-Ribose 5-phosphate. D-Ribose 5-phosphate <=> D-Ribulose 5-phosphate (R01056, EC 5.3.1.6). Catalysed by ribose 5-phosphate isomerase A: rpiA (AB3X10_04895).

## Reaction sequence 17
Step 1: Pimeloyl-[acyl-carrier protein] <=> 8-Amino-7-oxononanoate. Pimeloyl-[acyl-carrier protein] + L-Alanine <=> 8-Amino-7-oxononanoate + Acyl-carrier protein + CO2 (R10124, EC 2.3.1.47). Catalysed by 8-amino-7-oxononanoate synthase: bioF (AB3X10_02370).
Step 2: New starting compound: Pimeloyl-CoA <=> 8-Amino-7-oxononanoate. Pimeloyl-CoA + L-Alanine <=> 8-Amino-7-oxononanoate + CoA + CO2 (R03210, EC 2.3.1.47). Catalysed by 8-amino-7-oxononanoate synthase: bioF.
Step 3: 8-Amino-7-oxononanoate <=> 7,8-Diaminononanoate. S-Adenosyl-L-methionine + 8-Amino-7-oxononanoate <=> S-Adenosyl-4-methylthio-2-oxobutanoate + 7,8-Diaminononanoate (R03231, EC 2.6.1.62). Catalysed by adenosylmethionine---8-amino-7-oxononanoate aminotransferase: bioA (AB3X10_06640).
Step 4: 7,8-Diaminononanoate <=> Dethiobiotin. ATP + 7,8-Diaminononanoate + CO2 <=> ADP + Orthophosphate + Dethiobiotin (R03182, EC 6.3.3.3). Catalysed by dethiobiotin synthetase: bioD (AB3X10_19235).
Step 5: Dethiobiotin <=> Biotin. Dethiobiotin + Sulfur donor + 2 S-Adenosyl-L-methionine + 2 e- + 2 H+ <=> Biotin + 2 L-Methionine + 2 5'-Deoxyadenosine (R01078, EC 2.8.1.6). Catalysed by biotin synthase: bioB (AB3X10_02375).

## Reaction sequence 18 (genes listed for only part of it)
Step 1: Chorismate <=> Anthranilate. Chorismate + Ammonia <=> Anthranilate + Pyruvate + H2O (R00985, EC 4.1.3.27). Catalysed by anthranilate synthase component I: trpE (AB3X10_20820); anthranilate synthase component II: AB3X10_20805. Alternatively: Chorismate + L-Glutamine <=> Anthranilate + Pyruvate + L-Glutamate (R00986, EC 4.1.3.27). Catalysed by anthranilate synthase component I: trpE; anthranilate synthase component II: AB3X10_20805.
Step 2: Anthranilate <=> N-(5-Phospho-D-ribosyl)anthranilate. Reaction R01073.
Step 3: N-(5-Phospho-D-ribosyl)anthranilate <=> 1-(2-Carboxyphenylamino)-1-deoxy-D-ribulose 5-phosphate. Reaction R03509.
Step 4: 1-(2-Carboxyphenylamino)-1-deoxy-D-ribulose 5-phosphate <=> Indoleglycerol phosphate. 1-(2-Carboxyphenylamino)-1-deoxy-D-ribulose 5-phosphate <=> Indoleglycerol phosphate + CO2 + H2O (R03508, EC 4.1.1.48). Catalysed by indole-3-glycerol phosphate synthase: trpC (AB3X10_20790).
Step 5: Indoleglycerol phosphate <=> L-Tryptophan. L-Serine + Indoleglycerol phosphate <=> L-Tryptophan + D-Glyceraldehyde 3-phosphate + H2O (R02722, EC 4.2.1.20). Catalysed by tryptophan synthase alpha chain: trpA (AB3X10_14810).

## Reaction sequence 19 (genes listed for only part of it)
Step 1: L-Histidine <=> Urocanate. L-Histidine <=> Urocanate + Ammonia (R01168, EC 4.3.1.3). Catalysed by histidine ammonia-lyase: hutH (AB3X10_10425).
Step 2: Urocanate <=> 4-Imidazolone-5-propanoate. 4-Imidazolone-5-propanoate <=> Urocanate + H2O (R02914, EC 4.2.1.49). Catalysed by urocanate hydratase: hutU (AB3X10_10415).
Step 3: 4-Imidazolone-5-propanoate <=> N-Formimino-L-glutamate. 4-Imidazolone-5-propanoate + H2O <=> N-Formimino-L-glutamate (R02288, EC 3.5.2.7). Catalysed by imidazolonepropionase: hutI (AB3X10_10430).
Step 4: N-Formimino-L-glutamate <=> N-Formyl-L-glutamate. Reaction R02286.
Step 5: N-Formyl-L-glutamate <=> L-Glutamate. N-Formyl-L-glutamate + H2O <=> Formate + L-Glutamate (R00525, EC 3.5.1.68). Catalysed by N-formylglutamate deformylase: hutG (AB3X10_10420).

## Reaction sequence 20 (genes listed for only part of it)
Step 1: 2-Oxoglutarate + Enzyme N6-(lipoyl)lysine => [Dihydrolipoyllysine-residue succinyltransferase] S-succinyldihydrolipoyllysine. Reaction R00621 then R03316 or R01700.
Step 2: [Dihydrolipoyllysine-residue succinyltransferase] S-succinyldihydrolipoyllysine => Succinyl-CoA + Enzyme N6-(dihydrolipoyl)lysine. Succinyl-CoA + Enzyme N6-(dihydrolipoyl)lysine <=> CoA + [Dihydrolipoyllysine-residue succinyltransferase] S-succinyldihydrolipoyllysine (R02570, EC 2.3.1.61). Catalysed by 2-oxoglutarate dehydrogenase E2 component (dihydrolipoamide succinyltransferase): sucB (AB3X10_10020).
Step 3: Enzyme N6-(dihydrolipoyl)lysine <=> Enzyme N6-(lipoyl)lysine. Reaction R07618 (lpdA), as in step 4 of reaction sequence 13.
Step 4: Succinyl-CoA <=> Succinate. ATP + Succinate + CoA <=> ADP + Orthophosphate + Succinyl-CoA (R00405, EC 6.2.1.5). Catalysed by succinyl-CoA synthetase alpha subunit: sucD (AB3X10_05775); succinyl-CoA synthetase beta subunit: sucC (AB3X10_05770). Alternatively: Succinyl-CoA + Acetate <=> Acetyl-CoA + Succinate (R10343, EC 2.8.3.18). Catalysed by succinyl-CoA:acetate CoA-transferase: AB3X10_20390.
Step 5: Succinate <=> Fumarate. Reaction R02164 (sdhA, sdhC, sdhD), as in step 6 of reaction sequence 12.
Step 6: Fumarate <=> (S)-Malate. Reaction R01082.
Step 7: (S)-Malate <=> Oxaloacetate. Reaction R00342 or R00361.

## Reaction sequence 21 (genes listed for only part of it)
Step 1: L-Valine <=> 3-Methyl-2-oxobutanoic acid. Reaction R01214.
Step 2: 3-Methyl-2-oxobutanoic acid <=> 2-Dehydropantoate. 5,10-Methylenetetrahydrofolate + 3-Methyl-2-oxobutanoic acid + H2O <=> Tetrahydrofolate + 2-Dehydropantoate (R01226, EC 2.1.2.11). Catalysed by 3-methyl-2-oxobutanoate hydroxymethyltransferase: panB (AB3X10_12680).
Step 3: 2-Dehydropantoate <=> (R)-Pantoate. (R)-Pantoate + NADP+ <=> 2-Dehydropantoate + NADPH + H+ (R02472, EC 1.1.1.169). Catalysed by 2-dehydropantoate 2-reductase: panE (AB3X10_01655).
Step 4: New starting compound: L-Aspartate <=> beta-Alanine. L-Aspartate <=> beta-Alanine + CO2 (R00489, EC 4.1.1.11). Catalysed by aspartate 1-decarboxylase: panD (AB3X10_12670).
Step 5: (R)-Pantoate + beta-Alanine <=> Pantothenate. ATP + (R)-Pantoate + beta-Alanine <=> AMP + Diphosphate + Pantothenate (R02473, EC 6.3.2.1). Catalysed by pantoate--beta-alanine ligase: panC (AB3X10_12675).

## Reaction sequence 22
Step 1: Sulfate <=> Adenylyl sulfate. ATP + Sulfate <=> Diphosphate + Adenylyl sulfate (R00529, EC 2.7.7.4). Catalysed by bifunctional enzyme CysN/CysC: cysN (AB3X10_05565); sulfate adenylyltransferase subunit 2: cysD (AB3X10_05560).
Step 2: Adenylyl sulfate <=> 3'-Phosphoadenylyl sulfate. ATP + Adenylyl sulfate <=> ADP + 3'-Phosphoadenylyl sulfate (R00509, EC 2.7.1.25). Catalysed by bifunctional enzyme CysN/CysC: cysN.
Step 3: 3'-Phosphoadenylyl sulfate <=> Sulfite. Thioredoxin + 3'-Phosphoadenylyl sulfate <=> Thioredoxin disulfide + Sulfite + Adenosine 3',5'-bisphosphate (R02021, EC 1.8.4.8). Catalysed by phosphoadenosine phosphosulfate reductase: AB3X10_05545.
Step 4: Sulfite <=> Hydrogen sulfide. Hydrogen sulfide + 3 NADP+ + 3 H2O <=> Sulfite + 3 NADPH + 3 H+ (R00858, EC 1.8.1.2). Catalysed by sulfite reductase (NADPH) hemoprotein beta-component: cysI (AB3X10_05550).

## Reaction sequence 23
Step 1: Glycine + Lipoylprotein <=> [Protein]-S8-aminomethyldihydrolipoyllysine + CO2 (R03425, EC 1.4.4.2). Catalysed by glycine cleavage system P protein (glycine dehydrogenase): gcvP (AB3X10_16410).
Step 2: [Protein]-S8-aminomethyldihydrolipoyllysine + Tetrahydrofolate <=> Dihydrolipoylprotein + 5,10-Methylenetetrahydrofolate + Ammonia (R04125, EC 2.1.2.10). Catalysed by glycine cleavage system T protein (aminomethyltransferase): gcvT (AB3X10_06680).
Step 3: Dihydrolipoylprotein <=> Lipoylprotein. Dihydrolipoylprotein + NAD+ <=> Lipoylprotein + NADH + H+ (R03815, EC 1.8.1.4). Catalysed by dihydrolipoyl dehydrogenase: lpdA.
Step 4: From the substrate of step 2: Glycine + Tetrahydrofolate <=> Ammonia + 5,10-Methylenetetrahydrofolate. Glycine + Tetrahydrofolate + NAD+ <=> 5,10-Methylenetetrahydrofolate + Ammonia + CO2 + NADH + H+ (R01221, EC 1.4.1.27). Catalysed by glycine cleavage system P protein (glycine dehydrogenase): gcvP; dihydrolipoyl dehydrogenase: lpdA; glycine cleavage system T protein (aminomethyltransferase): gcvT; glycine cleavage system H protein: gcvH (AB3X10_06685).

## Reaction sequence 24 (genes listed for only part of it)
Step 1: Benzoate <=> (1R,6S)-1,6-Dihydroxycyclohexa-2,4-diene-1-carboxylate. Benzoate + NADH + H+ + Oxygen <=> (1R,6S)-1,6-Dihydroxycyclohexa-2,4-diene-1-carboxylate + NAD+ (R05621, EC 1.14.12.10). Catalysed by benzoate/toluate 1,2-dioxygenase subunit beta: benB (AB3X10_19620); benzoate/toluate 1,2-dioxygenase reductase component: benC (AB3X10_19615).
Step 2: (1R,6S)-1,6-Dihydroxycyclohexa-2,4-diene-1-carboxylate <=> Catechol. Reaction R00813.
Step 3: New starting compound: Toluate <=> cis-1,2-Dihydroxy-4-methylcyclohexa-3,5-diene-1-carboxylate. Toluate + Oxygen + NADH + H+ <=> cis-1,2-Dihydroxy-4-methylcyclohexa-3,5-diene-1-carboxylate + NAD+ (R05290, EC 1.14.12.-). Catalysed by benzoate/toluate 1,2-dioxygenase subunit beta: benB; benzoate/toluate 1,2-dioxygenase reductase component: benC.
Step 4: cis-1,2-Dihydroxy-4-methylcyclohexa-3,5-diene-1-carboxylate <=> 4-Methylcatechol. Reaction R05292.
Step 5: New starting compound: o-Toluate <=> 1,2-Dihydroxy-6-methylcyclohexa-3,5-dienecarboxylate. o-Toluate + Oxygen + NADH + H+ <=> 1,2-Dihydroxy-6-methylcyclohexa-3,5-dienecarboxylate + NAD+ (R05428, EC 1.14.12.-). Catalysed by benzoate/toluate 1,2-dioxygenase subunit beta: benB; benzoate/toluate 1,2-dioxygenase reductase component: benC.
Step 6: 1,2-Dihydroxy-6-methylcyclohexa-3,5-dienecarboxylate <=> 2,3-Dihydroxytoluene. Reaction R05314.
Step 7: New starting compound: m-Methylbenzoate <=> 1,6-Dihydroxy-5-methylcyclohexa-2,4-dienecarboxylate. m-Methylbenzoate + NADH + Oxygen + H+ <=> 1,6-Dihydroxy-5-methylcyclohexa-2,4-dienecarboxylate + NAD+ (R05665, EC 1.14.12.-). Catalysed by benzoate/toluate 1,2-dioxygenase subunit beta: benB; benzoate/toluate 1,2-dioxygenase reductase component: benC.
Step 8: 1,6-Dihydroxy-5-methylcyclohexa-2,4-dienecarboxylate <=> 2,3-Dihydroxytoluene. Reaction R05309.

## Reaction sequence 25
Step 1: D-Glucose 1-phosphate <=> dTDP-glucose. dTTP + D-Glucose 1-phosphate <=> Diphosphate + dTDP-glucose (R02328, EC 2.7.7.24). Catalysed by glucose-1-phosphate thymidylyltransferase: rfbA (AB3X10_19075).
Step 2: dTDP-glucose <=> dTDP-4-oxo-6-deoxy-D-glucose. dTDP-glucose <=> dTDP-4-oxo-6-deoxy-D-glucose + H2O (R06513, EC 4.2.1.46). Catalysed by dTDP-glucose 4,6-dehydratase: rfbB (AB3X10_19080).
Step 3: dTDP-4-oxo-6-deoxy-D-glucose <=> dTDP-4-dehydro-beta-L-rhamnose (R06514, EC 5.1.3.13). Catalysed by dTDP-4-dehydrorhamnose 3,5-epimerase: rfbC (AB3X10_19070).
Step 4: dTDP-4-dehydro-beta-L-rhamnose <=> dTDP-L-rhamnose. dTDP-L-rhamnose + NADP+ <=> dTDP-4-dehydro-beta-L-rhamnose + NADPH + H+ (R02777, EC 1.1.1.133). Catalysed by dTDP-4-dehydrorhamnose reductase: rfbD (AB3X10_19065).

## Reaction sequence 26
Step 1: Octanoyl-[acp] <=> [Lipoyl-carrier protein E2]-N6-octanoyl-L-lysine. Octanoyl-[acp] + Lipoyl-carrier protein E2 <=> [Lipoyl-carrier protein E2]-N6-octanoyl-L-lysine + Acyl-carrier protein (R12427, EC 2.3.1.181). Catalysed by lipoyl(octanoyl) transferase: lipB (AB3X10_03910).
Step 2: [Lipoyl-carrier protein E2]-N6-octanoyl-L-lysine <=> Enzyme N6-(dihydrolipoyl)lysine. [Lipoyl-carrier protein E2]-N6-octanoyl-L-lysine + [Fe-S] cluster scaffold protein carrying a [4Fe-4S]2+ cluster + 2 S-Adenosyl-L-methionine + 2 Reduced [2Fe-2S] ferredoxin + 8 H+ <=> Enzyme N6-(dihydrolipoyl)lysine + [Fe-S] cluster scaffold protein + 2 Hydrogen sulfide + 4 Fe2+ + 2 L-Methionine + 2 5'-Deoxyadenosine + 2 Oxidized [2Fe-2S] ferredoxin (R12423, EC 2.8.1.8). Catalysed by lipoyl synthase: lipA (AB3X10_03915).
Step 3: From the substrate of step 1: Octanoyl-[acp] <=> [Glycine cleavage system H]-N6-octanoyl-L-lysine. Octanoyl-[acp] + Glycine cleavage system H <=> [Glycine cleavage system H]-N6-octanoyl-L-lysine + Acyl-carrier protein (R12428, EC 2.3.1.181). Catalysed by lipoyl(octanoyl) transferase: lipB.
Step 4: [Glycine cleavage system H]-N6-octanoyl-L-lysine <=> Dihydrolipoylprotein. [Glycine cleavage system H]-N6-octanoyl-L-lysine + [Fe-S] cluster scaffold protein carrying a [4Fe-4S]2+ cluster + 2 S-Adenosyl-L-methionine + 2 Reduced [2Fe-2S] ferredoxin + 8 H+ <=> Dihydrolipoylprotein + [Fe-S] cluster scaffold protein + 2 Hydrogen sulfide + 4 Fe2+ + 2 L-Methionine + 2 5'-Deoxyadenosine + 2 Oxidized [2Fe-2S] ferredoxin (R12424, EC 2.8.1.8). Catalysed by lipoyl synthase: lipA.

## Reaction sequence 27 (genes listed for only part of it)
Step 1: UDP <=> dUDP. Reaction R02018.
Step 2: dUDP <=> dUTP. ATP + dUDP <=> ADP + dUTP (R02331, EC 2.7.4.6). Catalysed by nucleoside-diphosphate kinase: ndk (AB3X10_10685).
Step 3: dUTP <=> dUMP. dUTP + H2O <=> dUMP + Diphosphate (R02100, EC 3.6.1.23). Catalysed by dUTP diphosphatase: dut (AB3X10_02490).
Step 4: dUMP <=> dTMP. Reaction R02101 or R06613.
Step 5: dTMP <=> dTDP. ATP + dTMP <=> ADP + dTDP (R02094, EC 2.7.4.9). Catalysed by dTMP kinase: tmk (AB3X10_16955).
Step 6: dTDP <=> dTTP. ATP + dTDP <=> ADP + dTTP (R02093, EC 2.7.4.6). Catalysed by nucleoside-diphosphate kinase: ndk.

## Reaction sequence 28
Step 1: Chorismate <=> Prephenate (R01715, EC 5.4.99.5). Catalysed by chorismate mutase / prephenate dehydratase: pheA (AB3X10_10495).
Step 2: Prephenate <=> Phenylpyruvate. Prephenate <=> Phenylpyruvate + H2O + CO2 (R01373, EC 4.2.1.51). Catalysed by chorismate mutase / prephenate dehydratase: pheA.
Step 3: Phenylpyruvate <=> L-Phenylalanine. L-Phenylalanine + 2-Oxoglutarate <=> Phenylpyruvate + L-Glutamate (R00694, EC 2.6.1.9). Catalysed by histidinol-phosphate aminotransferase: AB3X10_04850.

## Reaction sequence 29 (genes listed for only part of it)
Step 1: IMP <=> N6-(1,2-Dicarboxyethyl)-AMP. Reaction R01135.
Step 2: N6-(1,2-Dicarboxyethyl)-AMP <=> AMP. N6-(1,2-Dicarboxyethyl)-AMP <=> Fumarate + AMP (R01083, EC 4.3.2.2). Catalysed by adenylosuccinate lyase: purB.
Step 3: AMP <=> ADP. ATP + AMP <=> 2 ADP (R00127, EC 2.7.4.3). Catalysed by adenylate kinase: AB3X10_04760.
Step 4: ADP <=> ATP. ATP + NDP <=> ADP + Nucleoside triphosphate (R00331, EC 2.7.4.6). Catalysed by nucleoside-diphosphate kinase: ndk.

## Reaction sequence 30 (genes listed for only part of it)
Step 1: D-Ribulose 5-phosphate <=> D-Arabinose 5-phosphate. D-Arabinose 5-phosphate <=> D-Ribulose 5-phosphate (R01530, EC 5.3.1.13). Catalysed by arabinose-5-phosphate isomerase: AB3X10_07195.
Step 2: D-Arabinose 5-phosphate <=> 3-Deoxy-D-manno-octulosonate 8-phosphate. 3-Deoxy-D-manno-octulosonate 8-phosphate + Orthophosphate <=> Phosphoenolpyruvate + D-Arabinose 5-phosphate + H2O (R03254, EC 2.5.1.55). Catalysed by 2-dehydro-3-deoxyphosphooctonate aldolase (KDO 8-P synthase): kdsA (AB3X10_13290).
Step 3: 3-Deoxy-D-manno-octulosonate 8-phosphate <=> 3-Deoxy-D-manno-octulosonate. Reaction R03350.
Step 4: 3-Deoxy-D-manno-octulosonate <=> CMP-3-deoxy-D-manno-octulosonate. CTP + 3-Deoxy-D-manno-octulosonate <=> Diphosphate + CMP-3-deoxy-D-manno-octulosonate (R03351, EC 2.7.7.38). Catalysed by 3-deoxy-manno-octulosonate cytidylyltransferase (CMP-KDO synthetase): kdsB (AB3X10_13675).

## Reaction sequence 31 (genes listed for only part of it)
Step 1: beta-D-Glucose 6-phosphate <=> D-Glucono-1,5-lactone 6-phosphate. beta-D-Glucose 6-phosphate + NADP+ <=> D-Glucono-1,5-lactone 6-phosphate + NADPH + H+ (R02736, EC 1.1.1.363, 1.1.1.49). Catalysed by glucose-6-phosphate 1-dehydrogenase: zwf (AB3X10_13790), zwf (AB3X10_22020).
Step 2: D-Glucono-1,5-lactone 6-phosphate <=> 6-Phospho-D-gluconate. Reaction R02035.
Step 3: 6-Phospho-D-gluconate <=> 2-Dehydro-3-deoxy-6-phospho-D-gluconate. 6-Phospho-D-gluconate <=> 2-Dehydro-3-deoxy-6-phospho-D-gluconate + H2O (R02036, EC 4.2.1.12). Catalysed by phosphogluconate dehydratase: edd (AB3X10_13805).
Step 4: 2-Dehydro-3-deoxy-6-phospho-D-gluconate <=> D-Glyceraldehyde 3-phosphate + Pyruvate (R05605, EC 4.1.2.14). Catalysed by 2-dehydro-3-deoxyphosphogluconate aldolase / (4S)-4-hydroxy-2-oxoglutarate aldolase: AB3X10_13810.

## Reaction sequence 32 (genes listed for only part of it)
Step 1: Catechol <=> cis,cis-Muconate. Catechol + Oxygen <=> cis,cis-Muconate (R00817, EC 1.13.11.1). Catalysed by catechol 1,2-dioxygenase: catA (AB3X10_19630).
Step 2: cis,cis-Muconate <=> (S)-5-Oxo-2,5-dihydrofuran-2-acetate. Reaction R06989.
Step 3: (S)-5-Oxo-2,5-dihydrofuran-2-acetate <=> 2-Oxo-2,3-dihydrofuran-5-acetate (R06990, EC 5.3.3.4). Catalysed by muconolactone D-isomerase: catC (AB3X10_19635).
Step 4: 2-Oxo-2,3-dihydrofuran-5-acetate <=> 3-Oxoadipate. 2-Oxo-2,3-dihydrofuran-5-acetate + H2O <=> 3-Oxoadipate (R02991, EC 3.1.1.24). Catalysed by 3-oxoadipate enol-lactonase: pcaD (AB3X10_01610), pcaD (AB3X10_02270).

## Reaction sequence 33 (genes listed for only part of it)
Step 1: 3-Methyl-2-oxobutanoic acid + Acetyl-CoA <=> alpha-Isopropylmalate. Reaction R01213.
Step 2: alpha-Isopropylmalate => (2R,3S)-3-Isopropylmalate. alpha-Isopropylmalate <=> 2-Isopropylmaleate + H2O (R03968, EC 4.2.1.33). Catalysed by 3-isopropylmalate/(R)-2-methylmalate dehydratase large subunit: leuC (AB3X10_04625); 3-isopropylmalate/(R)-2-methylmalate dehydratase small subunit: leuD (AB3X10_04615). Then: (2R,3S)-3-Isopropylmalate <=> 2-Isopropylmaleate + H2O (R04001, EC 4.2.1.33). Catalysed by 3-isopropylmalate/(R)-2-methylmalate dehydratase large subunit: leuC; 3-isopropylmalate/(R)-2-methylmalate dehydratase small subunit: leuD.
Step 3: (2R,3S)-3-Isopropylmalate <=> 4-Methyl-2-oxopentanoate. (2R,3S)-3-Isopropylmalate + NAD+ <=> (2S)-2-Isopropyl-3-oxosuccinate + NADH + H+ (R04426, EC 1.1.1.85). Catalysed by 3-isopropylmalate dehydrogenase: leuB (AB3X10_04610). Then: 4-Methyl-2-oxopentanoate + CO2 <=> (2S)-2-Isopropyl-3-oxosuccinate (R01652). Non-enzymatic.

## Reaction sequence 34
Step 1: L-Glutamate <=> gamma-L-Glutamyl-L-cysteine. ATP + L-Glutamate + L-Cysteine <=> ADP + Orthophosphate + gamma-L-Glutamyl-L-cysteine (R00894, EC 6.3.2.2). Catalysed by glutamate---cysteine ligase: AB3X10_04180.
Step 2: gamma-L-Glutamyl-L-cysteine <=> Glutathione. ATP + gamma-L-Glutamyl-L-cysteine + Glycine <=> ADP + Orthophosphate + Glutathione (R00497, EC 6.3.2.3). Catalysed by glutathione synthase: gshB (AB3X10_06320).

## Reaction sequence 35 (genes listed for only part of it)
Step 1: L-Glutamate <=> L-Glutamyl 5-phosphate. ATP + L-Glutamate <=> ADP + L-Glutamyl 5-phosphate (R00239, EC 2.7.2.11). Catalysed by glutamate 5-kinase: proB (AB3X10_14015).
Step 2: L-Glutamyl 5-phosphate <=> L-Glutamate 5-semialdehyde. Reaction R03313.
Step 3: L-Glutamate 5-semialdehyde <=> (S)-1-Pyrroline-5-carboxylate. L-Glutamate 5-semialdehyde <=> (S)-1-Pyrroline-5-carboxylate + H2O (R03314). Non-enzymatic.
Step 4: (S)-1-Pyrroline-5-carboxylate <=> L-Proline. L-Proline + NADP+ <=> (S)-1-Pyrroline-5-carboxylate + NADPH + H+ (R01251, EC 1.5.1.2). Catalysed by pyrroline-5-carboxylate reductase: proC (AB3X10_06950).

## Reaction sequence 36 (genes listed for only part of it)
Step 1: Nitrate <=> Nitrite. Reaction R00791 or R00794 or R00796 or R00798.
Step 2: Nitrite <=> Ammonia. Ammonia + 3 NAD+ + 2 H2O <=> Nitrite + 3 NADH + 3 H+ (R00787, EC 1.7.1.4). Catalysed by nitrite reductase [NAD(P)H] small subunit: nirD (AB3X10_03575); nitrite reductase [NAD(P)H] large subunit: nirB (AB3X10_03570). Alternatively: Ammonia + 3 NADP+ + 2 H2O <=> Nitrite + 3 NADPH + 3 H+ (R00789, EC 1.7.1.4). Catalysed by nitrite reductase [NAD(P)H] small subunit: nirD; nitrite reductase [NAD(P)H] large subunit: nirB.

## Reaction sequence 37
Step 1: L-Proline <=> (S)-1-Pyrroline-5-carboxylate. L-Proline + Quinone <=> (S)-1-Pyrroline-5-carboxylate + Hydroquinone (R01253, EC 1.5.5.2). Catalysed by RHH-type transcriptional regulator, proline utilization regulon repressor / proline dehydrogenase / delta 1-pyrroline-5-carboxylate dehydrogenase: putA (AB3X10_02645).
Step 2: (S)-1-Pyrroline-5-carboxylate <=> L-Glutamate 5-semialdehyde. L-Glutamate 5-semialdehyde <=> (S)-1-Pyrroline-5-carboxylate + H2O (R03314). Non-enzymatic.
Step 3: L-Glutamate 5-semialdehyde <=> L-Glutamate. L-Glutamate 5-semialdehyde + NADP+ + H2O <=> L-Glutamate + NADPH + H+ (R13148, EC 1.2.1.88). Catalysed by RHH-type transcriptional regulator, proline utilization regulon repressor / proline dehydrogenase / delta 1-pyrroline-5-carboxylate dehydrogenase: putA.

## Reaction sequence 38 (genes listed for only part of it)
Step 1: beta-D-Glucose 6-phosphate <=> D-Glucono-1,5-lactone 6-phosphate. Reaction R02736 (zwf), as in step 1 of reaction sequence 31. Alternatively: beta-D-Glucose 6-phosphate + NAD+ <=> D-Glucono-1,5-lactone 6-phosphate + NADH + H+ (R10907, EC 1.1.1.363). Catalysed by glucose-6-phosphate 1-dehydrogenase: zwf.
Step 2: D-Glucono-1,5-lactone 6-phosphate <=> 6-Phospho-D-gluconate. Reaction R02035.
Step 3: 6-Phospho-D-gluconate <=> D-Ribulose 5-phosphate. 6-Phospho-D-gluconate + NADP+ <=> D-Ribulose 5-phosphate + CO2 + NADPH + H+ (R01528, EC 1.1.1.44). Catalysed by 6-phosphogluconate dehydrogenase: gnd (AB3X10_03985). Alternatively: 6-Phospho-D-gluconate + NAD+ <=> D-Ribulose 5-phosphate + CO2 + NADH + H+ (R10221, EC 1.1.1.343). Catalysed by 6-phosphogluconate dehydrogenase: gnd.
Step 4: D-Ribulose 5-phosphate <=> D-Xylulose 5-phosphate. Reaction R01529 (rpe), as in step 4 of reaction sequence 16.
Step 5: From the product of step 3: D-Ribulose 5-phosphate <=> D-Ribose 5-phosphate. Reaction R01056 (rpiA), as in step 5 of reaction sequence 16.
Step 6: D-Ribose 5-phosphate + D-Xylulose 5-phosphate <=> Sedoheptulose 7-phosphate + D-Glyceraldehyde 3-phosphate. Reaction R01641 (tkt), as in step 3 of reaction sequence 16.
Step 7: Sedoheptulose 7-phosphate + D-Glyceraldehyde 3-phosphate <=> D-Erythrose 4-phosphate + D-Fructose 6-phosphate. Reaction R08575 (tal), as in step 2 of reaction sequence 16.
Step 8: D-Erythrose 4-phosphate + D-Xylulose 5-phosphate <=> D-Fructose 6-phosphate + D-Glyceraldehyde 3-phosphate. Reaction R01067 (tkt), as in step 1 of reaction sequence 16.
Step 9: D-Fructose 6-phosphate <=> alpha-D-Glucose 6-phosphate. Reaction R13199 (pgi), as in step 2 of reaction sequence 7.
Step 10: alpha-D-Glucose 6-phosphate <=> beta-D-Glucose 6-phosphate (R02739, EC 5.3.1.9). Catalysed by glucose-6-phosphate isomerase: pgi.

## Reaction sequence 39 (genes listed for only part of it)
Step 1: GTP <=> Formamidopyrimidine nucleoside triphosphate. Reaction R00428 (folE, folE2), as in step 1 of reaction sequence 6.
Step 2: Formamidopyrimidine nucleoside triphosphate <=> 2,5-Diaminopyrimidine nucleoside triphosphate. Reaction R05046 (folE, folE2), as in step 2 of reaction sequence 6.
Step 3: 2,5-Diaminopyrimidine nucleoside triphosphate <=> 2,5-Diamino-6-(5'-triphosphoryl-3',4'-trihydroxy-2'-oxopentyl)-amino-4-oxopyrimidine. Reaction R05048 (folE, folE2), as in step 3 of reaction sequence 6.
Step 4: 2,5-Diamino-6-(5'-triphosphoryl-3',4'-trihydroxy-2'-oxopentyl)-amino-4-oxopyrimidine <=> 7,8-Dihydroneopterin 3'-triphosphate. Reaction R04639 (folE, folE2), as in step 4 of reaction sequence 6.
Step 5: 7,8-Dihydroneopterin 3'-triphosphate <=> Dihydroneopterin phosphate. Reaction R04638.
Step 6: Dihydroneopterin phosphate <=> 7,8-Dihydroneopterin. Reaction R04621.
Step 7: 7,8-Dihydroneopterin <=> 6-(Hydroxymethyl)-7,8-dihydropterin. 7,8-Dihydroneopterin <=> Glycolaldehyde + 6-(Hydroxymethyl)-7,8-dihydropterin (R03504, EC 4.1.2.25). Catalysed by 7,8-dihydroneopterin aldolase/epimerase/oxygenase: folB (AB3X10_02750).
Step 8: 6-(Hydroxymethyl)-7,8-dihydropterin <=> 6-Hydroxymethyl-7,8-dihydropterin diphosphate. ATP + 6-(Hydroxymethyl)-7,8-dihydropterin <=> AMP + 6-Hydroxymethyl-7,8-dihydropterin diphosphate (R03503, EC 2.7.6.3). Catalysed by 2-amino-4-hydroxy-6-hydroxymethyldihydropteridine diphosphokinase: folK (AB3X10_04025), folK (AB3X10_12685).
Step 9: From the product of step 7: 6-(Hydroxymethyl)-7,8-dihydropterin <=> Dihydropteroate. 6-(Hydroxymethyl)-7,8-dihydropterin + 4-Aminobenzoate <=> Dihydropteroate + H2O (R03066, EC 2.5.1.15). Catalysed by dihydropteroate synthase: folP (AB3X10_13215).
Step 10: From the product of step 8: 6-Hydroxymethyl-7,8-dihydropterin diphosphate <=> Dihydropteroate. 6-Hydroxymethyl-7,8-dihydropterin diphosphate + 4-Aminobenzoate <=> Diphosphate + Dihydropteroate (R03067, EC 2.5.1.15). Catalysed by dihydropteroate synthase: folP.
Step 11: Dihydropteroate <=> Dihydrofolate. ATP + Dihydropteroate + L-Glutamate <=> ADP + Orthophosphate + Dihydrofolate (R02237, EC 6.3.2.12, 6.3.2.17). Catalysed by dihydrofolate synthase / folylpolyglutamate synthase: folC (AB3X10_17330).
Step 12: Dihydrofolate <=> Tetrahydrofolate. Reaction R00936 or R00939.

## Reaction sequence 40 (genes listed for only part of it)
Step 1: UDP-N-acetyl-alpha-D-glucosamine <=> UDP-3-O-(3-hydroxytetradecanoyl)-N-acetylglucosamine. (3R)-3-Hydroxytetradecanoyl-[acyl-carrier protein] + UDP-N-acetyl-alpha-D-glucosamine <=> Acyl-carrier protein + UDP-3-O-(3-hydroxytetradecanoyl)-N-acetylglucosamine (R04567, EC 2.3.1.129). Catalysed by UDP-N-acetylglucosamine acyltransferase: lpxA (AB3X10_08265).
Step 2: UDP-3-O-(3-hydroxytetradecanoyl)-N-acetylglucosamine <=> UDP-3-O-(3-hydroxytetradecanoyl)-D-glucosamine. UDP-3-O-(3-hydroxytetradecanoyl)-N-acetylglucosamine + H2O <=> UDP-3-O-(3-hydroxytetradecanoyl)-D-glucosamine + Acetate (R04587, EC 3.5.1.108). Catalysed by UDP-3-O-[3-hydroxymyristoyl] N-acetylglucosamine deacetylase: lpxC (AB3X10_18490).
Step 3: UDP-3-O-(3-hydroxytetradecanoyl)-D-glucosamine <=> UDP-2,3-bis(3-hydroxytetradecanoyl)glucosamine. UDP-3-O-(3-hydroxytetradecanoyl)-D-glucosamine + (3R)-3-Hydroxytetradecanoyl-[acyl-carrier protein] <=> UDP-2,3-bis(3-hydroxytetradecanoyl)glucosamine + Acyl-carrier protein (R04550, EC 2.3.1.191). Catalysed by UDP-3-O-[3-hydroxymyristoyl] glucosamine N-acyltransferase: lpxD (AB3X10_08275).
Step 4: UDP-2,3-bis(3-hydroxytetradecanoyl)glucosamine <=> Lipid X. UDP-2,3-bis(3-hydroxytetradecanoyl)glucosamine + H2O <=> UMP + Lipid X (R04549, EC 3.6.1.54). Catalysed by UDP-2,3-diacylglucosamine hydrolase: lpxH (AB3X10_17295).
Step 5: UDP-2,3-bis(3-hydroxytetradecanoyl)glucosamine + Lipid X <=> Lipid A disaccharide. UDP-2,3-bis(3-hydroxytetradecanoyl)glucosamine + Lipid X <=> UDP + Lipid A disaccharide (R04606, EC 2.4.1.182). Catalysed by lipid-A-disaccharide synthase: lpxB (AB3X10_08260).
Step 6: Lipid A disaccharide <=> 2,3,2'3'-Tetrakis(3-hydroxytetradecanoyl)-D-glucosaminyl-1,6-beta-D-glucosamine 1,4'-bisphosphate. ATP + Lipid A disaccharide <=> ADP + 2,3,2'3'-Tetrakis(3-hydroxytetradecanoyl)-D-glucosaminyl-1,6-beta-D-glucosamine 1,4'-bisphosphate (R04657, EC 2.7.1.130). Catalysed by tetraacyldisaccharide 4'-kinase: lpxK (AB3X10_13685).
Step 7: 2,3,2'3'-Tetrakis(3-hydroxytetradecanoyl)-D-glucosaminyl-1,6-beta-D-glucosamine 1,4'-bisphosphate <=> 3-Deoxy-D-manno-octulosonyl-lipid IV(A). 2,3,2'3'-Tetrakis(3-hydroxytetradecanoyl)-D-glucosaminyl-1,6-beta-D-glucosamine 1,4'-bisphosphate + CMP-3-deoxy-D-manno-octulosonate <=> 3-Deoxy-D-manno-octulosonyl-lipid IV(A) + CMP (R04658, EC 2.4.99.12). Catalysed by 3-deoxy-D-manno-octulosonic-acid transferase: waaA (AB3X10_04575).
Step 8: 3-Deoxy-D-manno-octulosonyl-lipid IV(A) <=> KDO2-lipid IVA. 3-Deoxy-D-manno-octulosonyl-lipid IV(A) + CMP-3-deoxy-D-manno-octulosonate <=> KDO2-lipid IVA + CMP (R05074, EC 2.4.99.13). Catalysed by 3-deoxy-D-manno-octulosonic-acid transferase: waaA.
Step 9: KDO2-lipid IVA <=> Lauroyl-KDO2-lipid IV(A). Reaction R05146.
Step 10: Lauroyl-KDO2-lipid IV(A) <=> KDO2-lipid A. Reaction R05075.

## Reaction sequence 41 (genes listed for only part of it)
Step 1: Chorismate <=> 4-Hydroxybenzoate. 4-Hydroxybenzoate + Pyruvate <=> Chorismate (R01302, EC 4.1.3.40). Catalysed by chorismate lyase / 3-hydroxybenzoate synthase: AB3X10_22135.
Step 2: 4-Hydroxybenzoate + all-trans-Polyprenyl diphosphate <=> 4-Hydroxy-3-polyprenylbenzoate. all-trans-Polyprenyl diphosphate + 4-Hydroxybenzoate <=> 4-Hydroxy-3-polyprenylbenzoate + Diphosphate (R05000, EC 2.5.1.39). Catalysed by 4-hydroxybenzoate polyprenyltransferase: ubiA (AB3X10_02390).
Step 3: 4-Hydroxy-3-polyprenylbenzoate <=> 2-Polyprenylphenol. Reaction R04985.
Step 4: 2-Polyprenylphenol <=> 2-Polyprenyl-6-hydroxyphenol. Reaction R08768.
Step 5: 2-Polyprenyl-6-hydroxyphenol <=> 2-Polyprenyl-6-methoxyphenol. 2-Polyprenyl-6-hydroxyphenol + S-Adenosyl-L-methionine <=> 2-Polyprenyl-6-methoxyphenol + S-Adenosyl-L-homocysteine (R08769, EC 2.1.1.222). Catalysed by 2-polyprenyl-6-hydroxyphenyl methylase / 3-demethylubiquinone-9 3-methyltransferase: ubiG (AB3X10_14210).
Step 6: 2-Polyprenyl-6-methoxyphenol <=> 2-Methoxy-6-all-trans-polyprenyl-1,4-benzoquinol. 2-Polyprenyl-6-methoxyphenol + Oxygen <=> 2-Methoxy-6-all-trans-polyprenyl-1,4-benzoquinol + H2O (R12658, EC 1.14.13.-). Catalysed by 2-octaprenyl-6-methoxyphenol hydroxylase: ubiH (AB3X10_18150).
Step 7: 2-Methoxy-6-all-trans-polyprenyl-1,4-benzoquinol <=> 5-Methoxy-2-methyl-3-(all-trans-polyprenyl)benzene-1,4-diol. S-Adenosyl-L-methionine + 2-Methoxy-6-all-trans-polyprenyl-1,4-benzoquinol <=> S-Adenosyl-L-homocysteine + 5-Methoxy-2-methyl-3-(all-trans-polyprenyl)benzene-1,4-diol (R09737, EC 2.1.1.201). Catalysed by demethylmenaquinone methyltransferase / 2-methoxy-6-polyprenyl-1,4-benzoquinol methylase: ubiE (AB3X10_03765).
Step 8: 5-Methoxy-2-methyl-3-(all-trans-polyprenyl)benzene-1,4-diol <=> 3-Demethylubiquinol. 5-Methoxy-2-methyl-3-(all-trans-polyprenyl)benzene-1,4-diol + Reduced acceptor + Oxygen <=> 3-Demethylubiquinol + Acceptor + H2O (R12067, EC 1.14.99.60). Catalysed by 3-demethoxyubiquinol 3-hydroxylase: AB3X10_18145.
Step 9: 3-Demethylubiquinol <=> Ubiquinol. S-Adenosyl-L-methionine + 3-Demethylubiquinol <=> S-Adenosyl-L-homocysteine + Ubiquinol (R12657, EC 2.1.1.64). Catalysed by 2-polyprenyl-6-hydroxyphenyl methylase / 3-demethylubiquinone-9 3-methyltransferase: ubiG.

## Reaction sequence 42 (genes listed for only part of it)
Step 1: L-Aspartate <=> 4-Phospho-L-aspartate. Reaction R00480 (thrA, AB3X10_07425), as in step 1 of reaction sequence 8.
Step 2: 4-Phospho-L-aspartate <=> L-Aspartate 4-semialdehyde. Reaction R02291.

Name of this pathway: Metabolic pathways - Xanthomonas bundabergensis
KEGG pathway xbn01100
